Cardiolipin Biosynthesis CL(13:0/16:0/a-21:0/23:0) (SMP0195127)

Organism: Homo sapiens
Category: Metabolite Pathway / Metabolic

Summary
Cardiolipin (CL) is an important component of the inner mitochondrial membrane where it constitutes about 20% of the total lipid composition. It is essential for the optimal function of numerous enzymes that are involved in mitochondrial energy metabolism (Wikipedia). Cardiolipin biosynthesis occurs mainly in the mitochondria, but there also exists an alternative synthesis route for CDP-diacylglycerol that takes place in the endoplasmic reticulum. This second route may supplement this pathway. All membrane-localized enzymes are coloured dark green in the image. First, dihydroxyacetone phosphate (or glycerone phosphate) from glycolysis is used by the cytosolic enzyme glycerol-3-phosphate dehydrogenase [NAD(+)] to synthesize sn-glycerol 3-phosphate. Second, the mitochondrial outer membrane enzyme glycerol-3-phosphate acyltransferase esterifies an acyl-group to the sn-1 position of sn-glycerol 3-phosphate to form 1-acyl-sn-glycerol 3-phosphate (lysophosphatidic acid or LPA). Third, the enzyme 1-acyl-sn-glycerol-3-phosphate acyltransferase converts LPA into phosphatidic acid (PA or 1,2-diacyl-sn-glycerol 3-phosphate) by esterifying an acyl-group to the sn-2 position of the glycerol backbone. PA is then transferred to the inner mitochondrial membrane to continue cardiolipin synthesis. Fourth, magnesium-dependent phosphatidate cytidylyltransferase catalyzes the conversion of PA into CDP-diacylglycerol. Fifth, CDP-diacylglycerol--glycerol-3-phosphate 3-phosphatidyltransferase synthesizes phosphatidylglycerophosphate (PGP). Sixth, phosphatidylglycerophosphatase and protein-tyrosine phosphatase dephosphorylates PGP to form phosphatidylglycerol (PG). Last, cardiolipin synthase catalyzes the synthesis of cardiolipin by transferring a phosphatidyl group from a second CDP-diacylglycerol to PG. It requires a divalent metal cation cofactor.

References
PMID 16678169, PMID 21173190, PMID 22409430, PMID 16460752, PMID 24549054, PMID 7772607, PMID 14702039, PMID 17974005